A KEGG organism pathway
Organism: Nostoc sp. PCC 7524 (Prokaryotes > Bacteria > Cyanobacteriota > Nostoc)
Derived from the reference map by orthology, which does not show that the pathway is active here.

Reactions
* 2-Oxo-3-hydroxy-4-phosphobutanoate <=> O-Phospho-4-hydroxy-L-threonine. O-Phospho-4-hydroxy-L-threonine + 2-Oxoglutarate <=> 2-Oxo-3-hydroxy-4-phosphobutanoate + L-Glutamate (R05085, EC 2.6.1.52). Catalysed by phosphoserine aminotransferase: Nos7524_3479.
* 3-Amino-2-oxopropyl phosphate => Pyridoxine phosphate. 3-Amino-2-oxopropyl phosphate + 1-Deoxy-D-xylulose 5-phosphate <=> Pyridoxine phosphate + Orthophosphate + 2 H2O (R05838, EC 2.6.99.2). Catalysed by pyridoxine 5-phosphate synthase: Nos7524_3740.
* Pyridoxine phosphate => Pyridoxal phosphate. Pyridoxine phosphate + Oxygen <=> Hydrogen peroxide + Pyridoxal phosphate (R00278, EC 1.4.3.5). Catalysed by pyridoxamine 5'-phosphate oxidase: Nos7524_1313, Nos7524_5109.
* O-Phospho-4-hydroxy-L-threonine => 4-Hydroxy-L-threonine. O-Phospho-4-hydroxy-L-threonine + H2O <=> 4-Hydroxy-L-threonine + Orthophosphate (R05086, EC 4.2.3.1). Catalysed by threonine synthase: Nos7524_2716, Nos7524_3388.
* Pyridoxine <=> Pyridoxal. Pyridoxine + NADP+ <=> Pyridoxal + NADPH + H+ (R01708, EC 1.1.1.65). Catalysed by pyridoxine 4-dehydrogenase: Nos7524_1141.
* Pyridoxine <=> Pyridoxal. Pyridoxine + Oxygen <=> Pyridoxal + Hydrogen peroxide (R01711, EC 1.4.3.5). Catalysed by pyridoxamine 5'-phosphate oxidase: Nos7524_1313, Nos7524_5109.
* Pyridoxamine phosphate => Pyridoxal phosphate. Pyridoxamine phosphate + H2O + Oxygen <=> Pyridoxal phosphate + Ammonia + Hydrogen peroxide (R00277, EC 1.4.3.5). Catalysed by pyridoxamine 5'-phosphate oxidase: Nos7524_1313, Nos7524_5109.
* Pyridoxamine <=> Pyridoxal. Pyridoxamine + H2O + Oxygen <=> Pyridoxal + Ammonia + Hydrogen peroxide (R01710, EC 1.4.3.5). Catalysed by pyridoxamine 5'-phosphate oxidase: Nos7524_1313, Nos7524_5109.

Name of this pathway: Vitamin B6 metabolism - Nostoc sp. PCC 7524
KEGG pathway nop00750
Class: Metabolism > Metabolism of cofactors and vitamins
